One subsystem of EMBL GEMs Planomonospora sphaerica JCM 9374, a genome-scale metabolic model of Planomonospora sphaerica JCM 9374: 5 reactions and 10 genes.
The model file names no subsystems; reactions are grouped by the subsystem or pathway that their identifiers have in BiGG, VMH, KEGG or MetaCyc, so a group may be only a fragment of its pathway.

1. Lacaldehyde reductase (R-propane-1,2-diol forming), EC 1.1.1.77
   H+ + D-Lactaldehyde + NADH ⇌ (R)-Propane-1,2-diol + NAD+  (cytosol)

2. Methylglyoxal synthase, EC 4.2.3.3
   Dihydroxyacetone phosphate → Methylglyoxal + Phosphate  (cytosol)
   Genes: WP_068898845.1 (can also be spontaneous)

3. Aldose reductase (methylglyoxal), EC 1.1.1.-
   H+ + Methylglyoxal + NADPH → Acetol + NADP+  (cytosol)
   Genes: WP_068902869.1 or WP_068904354.1 or WP_084007888.1

4. Lactoylglutathione lyase, EC 4.4.1.5
   Reduced glutathione + Methylglyoxal → (R)-S-Lactoylglutathione  (cytosol)
   Genes: WP_068896354.1 or WP_068896628.1 or WP_068896931.1 or WP_068897922.1

5. Hydroxyacylglutathione hydrolase, EC 3.1.2.6
   H2O + (R)-S-Lactoylglutathione → Reduced glutathione + H+ + D-Lactate  (cytosol)
   Genes: WP_068895393.1 or WP_068897141.1

Genes: WP_068902869.1, WP_068904354.1, WP_084007888.1, WP_068895393.1, WP_068897141.1, WP_068896354.1, WP_068896628.1, WP_068896931.1, WP_068897922.1, WP_068898845.1

Subsystem: Methylglyoxal Metabolism